Energy Metabolism in an organism or community that the file does not name
Subsystem of SRR9205896.asm1 (Gibbons-Lab/2021_microbiome_course_data), a genome-scale metabolic model of an organism or community that the file does not name. It holds 4 reactions and 3 genes.
The model file names no subsystems; reactions are grouped by the subsystem or pathway that their identifiers have in BiGG, VMH, KEGG or MetaCyc, so a group may be only a fragment of its pathway.

1. Cytochrome-c oxidase (2 protons translocated) periplasm, EC 1.9.3.1
   2 Ferrocytochrome C [cytosol] + 4 H+ [cytosol] + 0.5 O2 [cytosol] => 2 Ferricytochrome c [cytosol] + H2O [cytosol] + 2 H+ [periplasm]

2. Cytochrome b Cytochrome c electron transfer
   Ferricytochrome c + Ferrocytochrome c C42H53FeN8O6S2 <=> Ferricytochrome b + Ferrocytochrome C  (cytosol)
   Genes: k141_20_50

3. Cytochrome b Menaquinone oxidoreductase
   2 Ferricytochrome b [cytosol] + Menaquinol 8 [cytosol] => 2 Ferrocytochrome c C42H53FeN8O6S2 [cytosol] + 2 H+ [periplasm] + Menaquinone 8 [cytosol]

4. Menaquinone:FAD oxidoreductase
   FADH2 + Menaquinone 8 => FAD + Menaquinol 8  (cytosol)
   Genes: k141_45_57 or (k141_45_57 and k141_45_58)

Genes: k141_20_50, k141_45_57, k141_45_58